Path2Models BMID000000141609: Aminoacyl-tRNA biosynthesis
Organism: Rhizobium loti (strain MAFF303099)
26 reactions and 60 genes.
The model assigns no subsystems; reactions are grouped by the KEGG pathway of their KEGG reaction, so a group may be only a fragment of its pathway. Arrows are two-way because the pipeline did not curate directions.

1. selenophosphate:L-seryl-tRNASec selenium transferase, EC 2.9.1.1
   H(+) + phosphate + L-selenocysteinyl-tRNA(Sec) <=> selenophosphate + L-seryl-tRNA(Sec)  (intracellular)
   Genes: mlr3804 or MetaCyc_GJ9L_2972_MONOMER
   KEGG R08219

2. L-serine:tRNASec ligase (AMP-forming), EC 6.1.1.11
   H(+) + ATP + L-serine + tRNA(Sec) <=> diphosphate(3-) + AMP + L-seryl-tRNA(Sec)  (intracellular)
   Genes: mll1081 or MetaCyc_GJ9L_864_MONOMER
   KEGG R08218

3. L-glutamate:tRNA(Glu) ligase (AMP-forming), EC 6.1.1.17, 6.1.1.24
   ATP + L-glutamate + tRNA(Glu) <=> diphosphate(3-) + AMP + L-glutamyl-tRNA(Glu)  (intracellular)
   Genes: mll0813 or mlr0628 or MetaCyc_GJ9L_509_MONOMER or MetaCyc_GJ9L_649_MONOMER
   KEGG R05578

4. Glu-tRNA(Gln):L-glutamine amido-ligase(ADP-forming), EC 6.3.5.7
   H2O + ATP + L-glutamine zwitterion + L-glutamyl-tRNA(Glu) <=> 2 H(+) + ADP + L-glutamate + Gln-tRNA(Gln) + phosphate  (intracellular)
   Genes: mll0675 or mll3370 or mlr0190 or mlr2975 or mlr6081 or mlr9017 or msl0677 or MetaCyc_GJ9L_6819_MONOMER or MetaCyc_GJ9L_148_MONOMER or MetaCyc_GJ9L_544_MONOMER or MetaCyc_GJ9L_546_MONOMER
   KEGG R03905

5. L-Glutamine:tRNA(Gln) ligase (AMP-forming), EC 6.1.1.18
   H(+) + diphosphate(3-) + AMP + Gln-tRNA(Gln) <=> ATP + L-glutamine zwitterion + tRNA(Gln)  (intracellular)
   KEGG R03652

6. Asp-tRNA(Asn):L-glutamine amido-ligase (ADP-forming), EC 6.3.5.6
   H2O + ATP + L-glutamine zwitterion + L-aspartyl-tRNA(Asn) <=> 2 H(+) + ADP + L-glutamate + Asn-tRNA(Asn) + phosphate  (intracellular)
   Genes: mll0675 or mll3370 or mlr0190 or mlr2975 or mlr6081 or mlr9017 or msl0677
   KEGG R04212

7. L-Asparagine:tRNA(Asn) ligase (AMP-forming), EC 6.1.1.22
   H(+) + diphosphate(3-) + AMP + Asn-tRNA(Asn) <=> L-asparagine zwitterion + ATP + tRNA(Asn)  (intracellular)
   KEGG R03648

8. L-Glutamate:tRNA(Gln) ligase (AMP-forming), EC 6.1.1.24
   H(+) + ATP + tRNA(Gln) + L-glutamate <=> diphosphate(3-) + AMP + L-glutamyl-tRNA(Glu)  (intracellular)
   Genes: MetaCyc_GJ9L_509_MONOMER
   KEGG R03651

9. L-Isoleucine:tRNA(Ile) ligase (AMP-forming), EC 6.1.1.5
   H(+) + diphosphate(3-) + AMP + L-isoleucyl-tRNA(Ile) <=> L-isoleucine zwitterion + ATP + tRNA(Ile)  (intracellular)
   Genes: mlr8250 or MetaCyc_GJ9L_6539_MONOMER
   KEGG R03656

10. L-Histidine:tRNA(His) ligase (AMP-forming), EC 6.1.1.21
   H(+) + diphosphate(3-) + AMP + L-histidyl-tRNA(His) <=> L-histidine zwitterion + ATP + tRNA(His)  (intracellular)
   Genes: mlr6928 or MetaCyc_GJ9L_5485_MONOMER
   KEGG R03655

11. L-Phenylalanine:tRNA(Ala) ligase (AMP-forming), EC 6.1.1.20
   H(+) + diphosphate(3-) + AMP + L-phenylalanyl-tRNA(Phe) <=> ATP + tRNA(Phe) + L-phenylalanine  (intracellular)
   Genes: mll5053 or mll5055 or MetaCyc_GJ9L_3932_MONOMER or MetaCyc_GJ9L_3934_MONOMER
   KEGG R03660

12. L-Arginine:tRNA(Arg) ligase (AMP-forming), EC 6.1.1.19
   2 H(+) + diphosphate(3-) + AMP + Arg-tRNA(Arg) <=> ATP + L-argininium(1+) + tRNA(Arg)  (intracellular)
   Genes: mll1091 or MetaCyc_GJ9L_872_MONOMER
   KEGG R03646

13. L-Cysteine:tRNA(Cys) ligase (AMP-forming), EC 6.1.1.16
   H(+) + ATP + L-cysteine zwitterion + tRNA(Cys) <=> diphosphate(3-) + AMP + L-cysteinyl-tRNA(Cys)  (intracellular)
   Genes: mlr7799 or MetaCyc_GJ9L_6192_MONOMER
   KEGG R03650

14. glycine:tRNA(Gly) ligase (AMP-forming), EC 6.1.1.14
   H(+) + diphosphate(3-) + AMP + glycyl-tRNA(Gly) <=> glycine + ATP + tRNA(Gly)  (intracellular)
   Genes: mlr7434 or mlr7435 or MetaCyc_GJ9L_5902_MONOMER or MetaCyc_GJ9L_5903_MONOMER
   KEGG R03654

15. L-Aspartate:tRNA(Asp) ligase (AMP-forming), EC 6.1.1.12, 6.1.1.23
   ATP + L-aspartate(1-) + tRNA(Asp) <=> diphosphate(3-) + AMP + L-aspartyl-tRNA(Asn)  (intracellular)
   Genes: mlr8358 or MetaCyc_GJ9L_6626_MONOMER
   KEGG R05577

16. L-Serine:tRNA(Ser) ligase (AMP-forming), EC 6.1.1.11
   H(+) + diphosphate(3-) + AMP + L-seryl-tRNA(Ser) <=> ATP + L-serine + tRNA(Ser)  (intracellular)
   Genes: mll1081 or MetaCyc_GJ9L_864_MONOMER
   KEGG R03662

17. L-Methionine:tRNAMet ligase (AMP-forming), EC 6.1.1.10
   H(+) + diphosphate(3-) + AMP + Met-tRNA(Met) <=> ATP + L-methionine zwitterion + tRNA(Met)  (intracellular)
   Genes: mll0419 or mlr5926 or MetaCyc_GJ9L_329_MONOMER
   KEGG R03659

18. L-Valine:tRNAVal ligase (AMP-forming), EC 6.1.1.9
   H(+) + diphosphate(3-) + AMP + L-valyl-tRNA(Val) <=> L-valine zwitterion + ATP + tRNA(Val)  (intracellular)
   Genes: mll1104 or MetaCyc_GJ9L_881_MONOMER
   KEGG R03665

19. L-Alanine:tRNA(Ala) ligase (AMP-forming), EC 6.1.1.7
   H(+) + diphosphate(3-) + AMP + Ala-tRNA(Ala) <=> ATP + L-alanine zwitterion + tRNA(Ala)  (intracellular)
   Genes: mlr0032 or MetaCyc_GJ9L_277_MONOMER or MetaCyc_GJ9L_25_MONOMER
   KEGG R03038

20. L-Lysine:tRNALys ligase (AMP-forming), EC 6.1.1.6
   H(+) + ATP + L-lysinium(1+) + MNXM95609 <=> diphosphate(3-) + AMP + L-lysyl-tRNA(Lys)  (intracellular)
   Genes: mll5634 or mlr8260 or MetaCyc_GJ9L_6549_MONOMER or MetaCyc_GJ9L_4408_MONOMER
   KEGG R03658

21. L-Leucine:tRNA(Leu) ligase (AMP-forming), EC 6.1.1.4
   H(+) + diphosphate(3-) + AMP + Leu-tRNA(Leu) <=> L-leucine zwitterion + ATP + tRNA(Leu)  (intracellular)
   Genes: mll4077 or MetaCyc_GJ9L_3177_MONOMER
   KEGG R03657

22. L-Threonine:tRNA(Thr) ligase (AMP-forming), EC 6.1.1.3
   H(+) + diphosphate(3-) + AMP + L-threonyl-tRNA(Thr) <=> L-threonine zwitterion + ATP + tRNA(Thr)  (intracellular)
   Genes: mll0914 or MetaCyc_GJ9L_728_MONOMER
   KEGG R03663

23. L-Tryptophan -tRNA(Trp) ligase (AMP-forming), EC 6.1.1.2
   H(+) + diphosphate(3-) + AMP + L-tryptophyl-tRNA(Trp) <=> ATP + tRNA(Trp) + L-tryptophan zwitterion  (intracellular)
   Genes: mll5317 or MetaCyc_GJ9L_4153_MONOMER
   KEGG R03664

24. L-Tyrosine:tRNA(Tyr) ligase (AMP-forming), EC 6.1.1.1
   H(+) + diphosphate(3-) + AMP + L-tyrosyl-tRNA(Tyr) <=> ATP + L-tyrosine zwitterion + tRNA(Tyr)  (intracellular)
   Genes: mll0007 or MetaCyc_GJ9L_5_MONOMER
   KEGG R02918

25. L-proline:tRNA(Pro) ligase (AMP-forming), EC 6.1.1.15
   H(+) + diphosphate(3-) + AMP + L-prolyl-tRNA(Pro) <=> L-proline + ATP + tRNA(Pro)  (intracellular)
   Genes: mll1344 or MetaCyc_GJ9L_1072_MONOMER
   KEGG R03661

26. 10-Formyltetrahydrofolate:L-methionyl-tRNA N-formyltransferase, EC 2.1.2.9
   (6S)-5,6,7,8-tetrahydrofolate + N-formylmethionyl-tRNA(fMet) <=> 10-formyltetrahydrofolate(2-) + Met-tRNA(Met)  (intracellular)
   Genes: mll4854
   KEGG R03940

Genes: mlr3804, MetaCyc_GJ9L_2972_MONOMER, mll4854, mll0813, mlr0628, MetaCyc_GJ9L_509_MONOMER, MetaCyc_GJ9L_649_MONOMER, mlr8250, MetaCyc_GJ9L_6539_MONOMER, mlr6928, MetaCyc_GJ9L_5485_MONOMER, mll5053, mll5055, MetaCyc_GJ9L_3932_MONOMER, MetaCyc_GJ9L_3934_MONOMER, mll1091, MetaCyc_GJ9L_872_MONOMER, mlr7799, MetaCyc_GJ9L_6192_MONOMER, mlr7434, mlr7435, MetaCyc_GJ9L_5902_MONOMER, MetaCyc_GJ9L_5903_MONOMER, mlr8358, MetaCyc_GJ9L_6626_MONOMER, mll1081, MetaCyc_GJ9L_864_MONOMER, mll0419, mlr5926, MetaCyc_GJ9L_329_MONOMER, mll1104, MetaCyc_GJ9L_881_MONOMER, mlr0032, MetaCyc_GJ9L_277_MONOMER, MetaCyc_GJ9L_25_MONOMER, mll5634, mlr8260, MetaCyc_GJ9L_6549_MONOMER, MetaCyc_GJ9L_4408_MONOMER, mll4077, MetaCyc_GJ9L_3177_MONOMER, mll0914, MetaCyc_GJ9L_728_MONOMER, mll5317, MetaCyc_GJ9L_4153_MONOMER, mll0007, MetaCyc_GJ9L_5_MONOMER, mll1344, MetaCyc_GJ9L_1072_MONOMER, mll0675, mll3370, mlr0190, mlr2975, mlr6081, mlr9017, msl0677, MetaCyc_GJ9L_6819_MONOMER, MetaCyc_GJ9L_148_MONOMER, MetaCyc_GJ9L_544_MONOMER, MetaCyc_GJ9L_546_MONOMER